The Consensus Genome-Scale Metabolic Model of Yeast (vttresearch/Comp2GPR): Cysteine and methionine metabolism
Organism: Saccharomyces cerevisiae S288C
31 reactions and 37 genes.

- 5'-S-methyl-5'-thioadenosine + phosphate -> adenine + S-methyl-5-thio-alpha-D-ribose 1-phosphate in the cytoplasm. 5'-methylthioadenosine phosphorylase (EC 2.4.2.28), encoded by MEU1. PMID 14506228. KEGG R01402; MetaNetX MNXR101745.
- S-methyl-5-thio-alpha-D-ribose 1-phosphate <-> S-methyl-5-thio-D-ribulose 1-phosphate in the cytoplasm. 5-methylthioribose-1-phosphate isomerase, encoded by MRI1. PMID 14506228. KEGG R04420; MetaNetX MNXR101759.
- S-methyl-5-thio-D-ribulose 1-phosphate -> 5-(methylsulfanyl)-2,3-dioxopentyl phosphate + H2O in the cytoplasm. 5-methylthio-5-deoxy-D-ribulose 1-phosphate dehydratase, encoded by MDE1. PMID 14506228. KEGG R07392; MetaNetX MNXR125830. MetaNetX ID curated (PR #220)
- 5-(methylsulfanyl)-2,3-dioxopentyl phosphate + 3 H2O -> 4-methylthio-2-oxobutanoate + formate + 6 H+ + phosphate in the cytoplasm. 2,3-diketo-5-methylthio-1-phosphopentane degradation reaction (EC 1.13.11.54, 3.1.3.77), encoded by UTR4 and ADI1. PMID 14506228.
- 4-methylthio-2-oxobutanoate + L-glutamate -> 2-oxoglutarate + L-methionine in the cytoplasm. 2-keto-4-methylthiobutyrate transamination, encoded by BAT1 or BAT2 or ARO8 or ARO9. PMID 14506228. KEGG R07396; MetaNetX MNXR95923.
- 2-oxobutanoate + L-glutamate <-> 2-oxoglutarate + 2-aminobutanoate in the cytoplasm. 2-aminobutanoate:2-oxoglutarate aminotransferase (EC 2.6.1.42), no gene assigned. KEGG R10991; MetaNetX MNXR103594. added after the Biolog update (PR #149); 2-aminobutanoate_N Source
- ATP + H2O + L-methionine -> diphosphate + phosphate + S-adenosyl-L-methionine in the cytoplasm. methionine adenosyltransferase (EC 2.5.1.6), encoded by SAM1 or SAM2. PMID 194884. KEGG R00177; MetaNetX MNXR101407.
- 2-(3-amino-3-carboxypropyl)-L-histidine + S-adenosyl-L-methionine -> 2-[3-carboxy-3-(methylammonio)propyl]-L-histidine + H+ + S-adenosyl-L-homocysteine in the cytoplasm. diphthine synthase (EC 2.1.1.314), encoded by DPH5. PMID 1508200. KEGG R04481; MetaNetX MNXR108915.
- H2O + S-adenosyl-L-homocysteine -> adenosine + L-homocysteine in the cytoplasm. adenosylhomocysteinase (EC 3.3.1.1), encoded by SAH1. PMID 15556636. KEGG R00192; MetaNetX MNXR95492.
- 5-methyltetrahydropteroyltri-L-glutamic acid + L-homocysteine -> L-methionine + tetrahydropteroyltri-L-glutamic acid in the cytoplasm. 5-methyltetrahydropteroyltriglutamate-homocysteine S-methyltransferase (EC 2.1.1.14), encoded by MET6. PMID 3542720. KEGG R04405; MetaNetX MNXR101555.
- H2O + L-methionine + TRX1 disulphide <-> H+ + TRX1 + L-methionine (S)-S-oxide in the cytoplasm. L-methionine:thioredoxin-disulfide S-oxidoreductase (EC 1.8.4.11), encoded by MXR1. KEGG R07606; MetaNetX MNXR101484. added after new annotation (PR #142) | alternative MetaNetX ID MNXR139547 (PR #220) | model.S(601,3553) curated (PR #222)
- H2O + L-methionine + TRX1 disulphide <-> H+ + TRX1 + L-Methionine S-oxide in the cytoplasm. L-methionine:oxidized-thioredoxin S-oxidoreductase (EC 1.8.4.14), encoded by YKL069W. KEGG R02025; MetaNetX MNXR101484. added after new annotation (PR #142) | model.S(601,3569) curated (PR #222)
- H2O + N(alpha)-acetyl-L-methionine <-> acetate + L-methionine in the cytoplasm. N-Acyl-Aliphatic-L-Amino Acid Amidohydrolase (EC 3.5.1.14), no gene assigned. MetaNetX MNXR103709. added after the Biolog update (PR #149); N(alpha)-acetyl-L-methionine_S Source
- L-homocysteine + S-adenosyl-L-methionine -> H+ + L-methionine + S-adenosyl-L-homocysteine in the cytoplasm. homocysteine S-methyltransferase (EC 2.1.1.10), encoded by MHT1 or SAM4. PMID 11013242. KEGG R00650; MetaNetX MNXR100577.
- 5-methyltetrahydrofolate + L-homocysteine -> L-methionine + THF in the cytoplasm. methionine synthase (EC 2.1.1.14), encoded by MET6. PMID 16083849. KEGG R00946; MetaNetX MNXR101481. model.S(601,584) curated (PR #222)
- hydrogen sulfide + O-succinyl-L-homoserine <-> L-homocysteine + succinate in the cytoplasm. O4-succinyl-L-homoserine:hydrogen sulfide S-(3-amino-3-carboxypropyl)transferase; O-succinyl-L-homoserine succinate-lyase (adding hydrogen sulfide) (EC 2.5.1.-, 2.5.1.48), encoded by STR2 or HSU1 or YML082W. KEGG R01288; MetaNetX MNXR104382. added after the Biolog update (PR #149); rhea:27826;L-methionine_N Source
- O-acetyl-L-serine + hydrogen sulfide <-> acetate + L-cysteine in the mitochondrion. O3-acetyl-L-serine:hydrogen-sulfide 2-amino-2-carboxyethyltransferase; O3-acetyl-L-serine acetate-lyase (adding hydrogen sulfide) (EC 2.5.1.47), encoded by MCY1. KEGG R00897; MetaNetX MNXR97007. added after new annotation (PR #142)
- H2O + O-succinyl-L-homoserine -> 2-oxobutanoate + ammonium + H+ + succinate in the cytoplasm. O-Succinyl-L-homoserine succinate-lyase (deaminating; 2-oxobutanoate-forming) (EC 2.5.1.48), encoded by HSU1 or YML082W. KEGG R00999; MetaNetX MNXR104384. added after new annotation (PR #142) | rxnDirection curated (PR #227)
- S-sulfanyl-[L-cysteine desulfurase] + [disordered-form [Fe-S] cluster scaffold protein] -> S-sulfanyl-[cysteine desulfurase]-[disordered-form scaffold protein] complex in the mitochondrion. Iron sulfur cluster assembly protein 2, mitochondrial (Iron sulfur cluster scaffold protein 2), encoded by (NFS1 and ACP1 and ISU1 and YFH1 and YAH1 and ISD11) or ISU2. added after new annotation (PR #142)
- H2O + 3-sulfino-L-alanine -> H+ + L-alanine + sulphite in the cytoplasm. 3-Sulfino-L-alanine 4-carboxy-lyase (EC 3.13.1.-), no gene assigned. KEGG R00863; MetaNetX MNXR123155. added after the Biolog update (PR #149); rhea:28278;3-sulfino-L-alanine_S Source | model.S(601,3735) curated (PR #222)
- CoA + H+ + N-acetyl-L-cysteine <-> acetyl-CoA + L-cysteine in the cytoplasm. Amino-Acid N-Acetyltransferase, no gene assigned. MetaNetX MNXR103637. added after the Biolog update (PR #149); bigg:RE2223M;N-acetyl-L-cysteine_S Source
- acetyl-CoA + L-homoserine -> CoA + O-acetyl-L-homoserine in the cytoplasm. homoserine O-trans-acetylase (EC 2.3.1.31), encoded by MET2. PMID 16232856. KEGG R01776; MetaNetX MNXR100736.
- L-cysteine + O-acetyl-L-homoserine -> acetate + H+ + L-cystathionine in the cytoplasm. cystathionine gamma-synthase (EC 2.5.1.48), encoded by STR2. PMID 10821189. KEGG R03217; MetaNetX MNXR95637.
- H2O + L-cystathionine -> ammonium + L-homocysteine + pyruvate in the cytoplasm. cystathionine b-lyase (EC 4.4.1.8), encoded by IRC7 or STR3. PMID 10922376. KEGG R01286; MetaNetX MNXR96469.
- H2O + L-cystathionine -> 2-oxobutanoate + ammonium + L-cysteine in the cytoplasm. cystathionine g-lyase (EC 4.4.1.1), encoded by CYS3. PMID 1577698. KEGG R01001; MetaNetX MNXR97012.
- L-cysteine + O-succinyl-L-homoserine -> H+ + L-cystathionine + succinate in the cytoplasm. O-succinylhomoserine lyase (L-cysteine) (EC 4.4.1.1), encoded by HSU1 or YML082W or CYS3. PMID 8511969. KEGG R03260; MetaNetX MNXR104380.
- methanethiol + O-acetyl-L-homoserine -> acetate + H+ + L-methionine in the cytoplasm. O-acetylhomoserine (thiol)-lyase (EC 2.5.1.47, 2.5.1.49), encoded by MET17. PMID 15042590. KEGG R00651; MetaNetX MNXR95634.
- hydrogen sulfide + O-acetyl-L-homoserine -> acetate + L-homocysteine in the cytoplasm. O-acetylhomoserine (thiol)-lyase (EC 2.5.1.47, 2.5.1.49), encoded by MET17. PMID 15042590. KEGG R01287; MetaNetX MNXR95631. model.S(601,655) curated (PR #222)
- acetyl-CoA + L-serine -> CoA + O-acetyl-L-serine in the cytoplasm. serine O-acetyltransferase, encoded by ARD1 and NAT1 and NAT5. PMID 8335636. KEGG R00586; MetaNetX MNXR104275.
- hydrogen sulfide + O-acetyl-L-serine -> acetate + L-cysteine in the cytoplasm. cysteine synthase (EC 2.5.1.47, 2.5.1.49), encoded by MET17. PMID 21623372, 7765825. KEGG R00897; MetaNetX MNXR97007. Regulatory role only Closed in the default model.
- H2O + L-cysteate -> ammonium + H+ + pyruvate + sulphite in the cytoplasm. L-cysteate bisulfite-lyase (deaminating) (EC 4.4.1.25), no gene assigned. KEGG R07634; MetaNetX MNXR111236. added after the Biolog update (PR #149); rhea:13441;L-cysteate_S Source | model.S(601,3772) curated (PR #222)